867914.5 (emmamglass/PATHGENN): superpathway of phospholipid biosynthesis I (bacteria)
Organism: Staphylococcus aureus LAC
3 reactions.
The model file names no subsystems; reactions are grouped by the subsystem or pathway that their identifiers have in BiGG, VMH, KEGG or MetaCyc, so a group may be only a fragment of its pathway.

- Glycerol-3-phosphate + strcoa → CoA + 1-octadecanoyl-sn-glycerol 3-phosphate in the cytosol. Acyl-Coa:Sn-Glycerol-3-Phosphate 1-O-Acyltransferase (EC 2.3.1.15), no gene assigned.
- 1-octadecanoyl-sn-glycerol 3-phosphate + strcoa → (2R)-2,3-bis(octadecanoyloxy)propyl phosphate + CoA in the cytosol. 1-Acylglycerolphosphate Acyltransferase (EC 2.3.1.51), no gene assigned.
- CTP + (2R)-2,3-bis(octadecanoyloxy)propyl phosphate → CDP-1,2-dioctadecanoylglycerol + PPi in the cytosol. Cytidine Diphosphoglyceride Pyrophosphorylase (EC 2.7.7.41), no gene assigned.